SRR9220460.asm1 (Gibbons-Lab/2021_microbiome_course_data): Iron uptake and metabolism
Organism: an organism or community that the file does not name
8 reactions and 3 genes.
The model file names no subsystems; reactions are grouped by the subsystem or pathway that their identifiers have in BiGG, VMH, KEGG or MetaCyc, so a group may be only a fragment of its pathway.

- Carboxymycobactin T (R=8 carbon, final carbon is carboxyl group) [cytosol] + H+ [periplasm] => Carboxymycobactin T (R=8 carbon, final carbon is carboxyl group) [periplasm] + H+ [cytosol]. Carboxymycobactin secretion  to periplasm, no gene assigned.
- Carboxymycobactin T (R=8 carbon, final carbon is carboxyl group) [periplasm] + H+ [periplasm] => Carboxymycobactin T (R=8 carbon, final carbon is carboxyl group) [extracellular space] + H+ [cytosol]. Carboxymycobactin secretion  to extracellular, no gene assigned.
- ATP [cytosol] + Fe(III)dicitrate [periplasm] + H2O [cytosol] => ADP [cytosol] + Fe(III)dicitrate [cytosol] + H+ [cytosol] + Phosphate [cytosol]. Iron transport from ferric dicitrate via ABC system  periplasm, encoded by k141_8_15 and k141_8_16.
- 2 Citrate + Iron (Fe3+) <=> Fe(III)dicitrate in the cytosol. Ferric dicitrate chelation, spontaneous (no gene).
- Ferrypyoverdine P putida KT2440 specific [extracellular space] + H+ [periplasm] => Ferrypyoverdine P putida KT2440 specific [periplasm] + H+ [cytosol]. Ferrypioverdine  Pputida specific  Ton dependent transport, no gene assigned.
- 2 Ferrypyoverdine P putida KT2440 specific + Reduced pyrroloquinoline-quinone <=> 2 Fe2+ + 2 H+ + Pyrroloquinoline-quinone + 2 Pyoverdine P putida specific in the periplasm. Ferrypyoverdine  dissociation reduction  Pputida specific, no gene assigned.
- ATP [cytosol] + H2O [cytosol] + Pyoverdine P putida specific [periplasm] => ADP [cytosol] + H+ [cytosol] + Phosphate [cytosol] + Pyoverdine P putida specific [extracellular space]. Pyoverdine export system, encoded by k141_434_21.
- Iron (Fe3+) + Pyoverdine P putida specific <=> Ferrypyoverdine P putida KT2440 specific in the extracellular space. Ferripyoverdine complex formation  P putida KT2440 specific, spontaneous (no gene).